Path2Models BMID000000141059: Glutathione metabolism
Organism: Streptococcus agalactiae serotype III (strain NEM316)
4 reactions and 3 genes.
The model assigns no subsystems; reactions are grouped by the KEGG pathway of their KEGG reaction, so a group may be only a fragment of its pathway. Arrows are two-way because the pipeline did not curate directions.

- H2O + R-S-Cysteinylglycine <=> S-alkyl-L-cysteine + glycine in the intracellular. R04951 (EC 3.4.11.1, 3.4.11.2, 3.4.11.23, 3.4.13.-), encoded by gbs1021. KEGG R04951.
- H2O + L-cysteinylglycine <=> glycine + L-cysteine zwitterion in the intracellular. L-cysteinylglycine dipeptidase (EC 3.4.11.1, 3.4.11.2, 3.4.11.23, 3.4.13.-, 3.4.13.18, 3.4.13.3), encoded by gbs1021. KEGG R00899.
- H(+) + L-gamma-glutamyl-L-cysteinate(1-) + ADP + phosphate <=> ATP + L-cysteine zwitterion + L-glutamate in the intracellular. L-glutamate:L-cysteine gamma-ligase (ADP-forming) (EC 6.3.2.2), encoded by gbs1862. KEGG R00894.
- H(+) + glutathione disulfide(2-) + NADPH <=> NADP(+) + 2 glutathione in the intracellular. glutathione:NADP+ oxidoreductase (EC 1.6.4.2, 1.8.1.7), encoded by gbs1445. KEGG R00115.